One subsystem of KBase model GCF_000155735.2, a genome-scale metabolic model of Octadecabacter arcticus 238: 3 reactions and 2 genes.
The model file names no subsystems; reactions are grouped by the subsystem or pathway that their identifiers have in BiGG, VMH, KEGG or MetaCyc, so a group may be only a fragment of its pathway.

1. AMP,sulfite:thioredoxin-disulfide oxidoreductase(adenosine-5'-phosphosulfate-forming), EC 1.8.4.10
   APS + trdrd -> AMP + H+ + Sulfite + trdox  (cytosol)
   Genes: OA238_RS11260

2. hydrogen-sulfide:NADP+ oxidoreductase, EC 1.8.1.2, 1.8.2.2
   3 H2O + 3 NADP + H2S <-> 3 NADPH + 3 H+ + Sulfite  (cytosol)
   Genes: OA238_RS11255

3. adenosine 3',5'-bisphosphate,sulfite:oxidized-thioredoxin oxidoreductase (3'-phosphoadenosine-5'-phosphosulfate -forming), EC 1.8.4.8
   3-phosphoadenylylsulfate + trdrd -> Adenosine 3-5-bisphosphate + H+ + Sulfite + trdox  (cytosol)
   Genes: OA238_RS11260

Subsystem: Sulfur metabolism